One subsystem of SRR9275297.asm1 (Gibbons-Lab/2021_microbiome_course_data), a genome-scale metabolic model of an organism or community that the file does not name: 7 reactions and 3 genes.
The model file names no subsystems; reactions are grouped by the subsystem or pathway that their identifiers have in BiGG, VMH, KEGG or MetaCyc, so a group may be only a fragment of its pathway.

reaction | equation | compartment | EC | gene rule | PMID
Transport by Glut-5 Transporter into Extracellular Space | D-Glucarate [extracellular space] ⇌ D-Glucarate [cytosol] | several | - | - | -
Glycerate kinase | ATP + (R)-Glycerate → 3-Phospho-D-glycerate + ADP + H+ | cytosol | - | k141_25_46 | -
Glycerophosphodiester phosphodiesterase (Glycerophosphocholine) | Sn-Glycero-3-phosphocholine + H2O → Choline + Glycerol 3-phosphate + H+ | extracellular space | - | k141_26_27 | -
Glycerophosphodiester phosphodiesterase (Glycerophosphoethanolamine) | Glycerophosphoglycerol + H2O → Glycerol 3-phosphate + Glycerol + H+ | extracellular space | - | k141_26_27 | -
Glycerophosphodiester phosphodiesterase (Glycerophosphoserine) | Glycerophosphoserine + H2O → Glycerol 3-phosphate + H+ + L-Serine | extracellular space | - | k141_26_27 | -
Glycerophosphodiester phosphodiesterase (Glycerophosphoglycerol) | Glycerophosphoglycerol [extracellular space] + H2O [cytosol] → Glycerol 3-phosphate [cytosol] + Glycerol [cytosol] + H+ [cytosol] | several | - | k141_26_27 | -
NAD diphosphatase, peroxisomal | H2O + Nicotinamide adenine dinucleotide ⇌ AMP + NMN + 2 H+ | cytosol | - | k141_9_8 | -

Subsystem: Lipid Metabolism